16bestgem Ectocarpus sp6 SP: methylsalicylate degradation
Organism: Ectocarpus
4 reactions and 7 genes.

1. 4-methylsalicylate hydroxylase
   4-methylsalicylate + dioxygen + NADH + 2 H+ => 4-methylcatechol + CO2 + H2O + NAD+  (cytosol)
   Genes: (Ecto_sp6_S_contig138_3350_1) or (Ecto_sp6_S_contig32_9680_1) or (Ecto_sp6_S_contig16_4581_1) or (Ecto_sp6_S_contig14_3437_1)

2. 5-methylsalicylate hydroxylase
   5-methylsalicylate + dioxygen + NADH + 2 H+ => 4-methylcatechol + CO2 + H2O + NAD+  (cytosol)
   Genes: (Ecto_sp6_S_contig16_4581_1) or (Ecto_sp6_S_contig14_3437_1) or (Ecto_sp6_S_contig138_3350_1) or (Ecto_sp6_S_contig32_9680_1)

3. acibenzolar-S-methyl esterase
   acibenzolar-S-methyl + H2O => acibenzolar + methanol  (cytosol)
   Genes: (Ecto_sp6_S_contig65_15417_1 and Ecto_sp6_S_contig195_5661_1) or (Ecto_sp6_S_contig22_6971_1)

4. RXNQT-4366
   methylsalicylate + H2O => H+ + salicylate + methanol  (cytosol)
   Genes: (Ecto_sp6_S_contig65_15417_1 and Ecto_sp6_S_contig195_5661_1) or (Ecto_sp6_S_contig22_6971_1)

Genes: Ecto_sp6_S_contig138_3350_1, Ecto_sp6_S_contig32_9680_1, Ecto_sp6_S_contig16_4581_1, Ecto_sp6_S_contig14_3437_1, Ecto_sp6_S_contig65_15417_1, Ecto_sp6_S_contig195_5661_1, Ecto_sp6_S_contig22_6971_1